De Novo Triacylglycerol Biosynthesis TG(16:0/18:1(11Z)/18:4(6Z,9Z,12Z,15Z)) (SMP0017827, PW018702)

Organism: Homo sapiens
Category: Metabolic

Description:
A triglyceride (TG, triacylglycerol, TAG, or triacylglyceride) is an ester derived from glycerol and three fatty acids. Triglycerides are the main constituents of body fat in humans and other animals, as well as vegetable fat. They are also present in the blood to enable the bidirectional transference of adipose fat and blood glucose from the liver, and are a major component of human skin oils. (Wikipedia) De novo biosynthesis of triglycerides is also known as the phosphatidic acid pathway, and it is mainly associated with the liver and adipose tissue. All membrane-localized enzymes are coloured dark green in the image. First, dihydroxyacetone phosphate (or glycerone phosphate) from glycolysis is used by the cytosolic enzyme glycerol-3-phosphate dehydrogenase [NAD(+)] to synthesize sn-glycerol 3-phosphate. Second, the mitochondrial outer membrane enzyme glycerol-3-phosphate acyltransferase esterifies an acyl-group to the sn-1 position of sn-glycerol 3-phosphate to form 1-acyl-sn-glycerol 3-phosphate (lysophosphatidic acid or LPA). The next three steps are localized to the endoplasmic reticulum membrane. The enzyme 1-acyl-sn-glycerol-3-phosphate acyltransferase converts LPA into phosphatidic acid (1,2-diacyl-sn-glycerol 3-phosphate) by esterifying an acyl-group to the sn-2 position of the glycerol backbone. Next, magnesium-dependent phosphatidate phosphatase catalyzes the conversion of phosphatidic acid into diacylglycerol. Last, the enzyme diacylglycerol O-acyltransferase synthesizes triacylglycerol from diacylglycerol and a fatty acyl-CoA.

Reactions and transport:
1. NADH + Dihydroxyacetone phosphate + Hydrogen Ion => NAD + Glycerol 3-phosphate; catalyst: Glycerol-3-phosphate dehydrogenase [NAD(+)], cytoplasmic (GPD1)
2. Palmityl-CoA + Glycerol 3-phosphate => Coenzyme A + LPA(16:0/0:0); catalyst: Glycerol-3-phosphate acyltransferase 1, mitochondrial (GPAM)
3. LPA(16:0/0:0) + cis-Vaccenoyl-CoA => Coenzyme A + PA(16:0/18:1(11Z)); catalyst: 1-acyl-sn-glycerol-3-phosphate acyltransferase alpha (AGPAT1)
4. Water + PA(16:0/18:1(11Z)) => DG(16:0/18:1(11Z)/0:0) + Phosphate; catalyst: Phosphatidate phosphatase LPIN1 (LPIN1)
5. DG(16:0/18:1(11Z)/0:0) + Stearidonoyl-CoA => Coenzyme A + TG(16:0/18:1(11Z)/18:4(6Z,9Z,12Z,15Z)); catalyst: Diacylglycerol O-acyltransferase 1 (DGAT1)

Linked pathways:
Glycolysis via Dihydroxyacetone phosphate

Proteins:
Glycerol-3-phosphate acyltransferase 1, mitochondrial (GPAM, Q9HCL2); Glycerol-3-phosphate dehydrogenase [NAD(+)], cytoplasmic (GPD1, P21695); 1-acyl-sn-glycerol-3-phosphate acyltransferase alpha (AGPAT1, Q99943); Diacylglycerol O-acyltransferase 1 (DGAT1, O75907); Phosphatidate phosphatase LPIN1 (LPIN1, Q14693)

Metabolites:
Coenzyme A; DG(16:0/18:1(11Z)/0:0); Dihydroxyacetone phosphate; Glycerol 3-phosphate; Hydrogen Ion; LPA(16:0/0:0); NAD; NADH; PA(16:0/18:1(11Z)); Palmityl-CoA; Phosphate; Stearidonoyl-CoA; TG(16:0/18:1(11Z)/18:4(6Z,9Z,12Z,15Z)); Water; cis-Vaccenoyl-CoA

References:
PMID 18238778, PMID 21873652, PMID 16214399, PMID 8944226, PMID 24549054, PMID 7772607, PMID 14702039, PMID 17974005